Rectum.out.p_ctg.gfa.seq.fa.len.circular.fa.137 (ParkinsonLab/ChickenGIT_modeling): 1,5-anhydrofructose degradation
Organism: an organism or community that the file does not name
4 reactions and 1 gene.

1. D-glucose-6-phosphate aldose-ketose-isomerase (rxn00558_c0), EC 5.3.1.9
   D-glucose-6-phosphate <-> D-fructose-6-phosphate  (cytosol)
   Genes: Rectum_out_p_ctg_gfa_seq_fa_len_circular_1197154_1198485
   KEGG R00771; MetaNetX MNXR106678

2. beta-D-Glucose 6-phosphate ketol-isomerase (rxn02380_c0), EC 5.3.1.9
   beta-D-Glucose 6-phosphate <-> D-fructose-6-phosphate  (cytosol)
   Genes: Rectum_out_p_ctg_gfa_seq_fa_len_circular_1197154_1198485

3. alpha-D-Glucose 6-phosphate ketol-isomerase (rxn01977_c0), EC 5.3.1.9
   D-glucose-6-phosphate <-> beta-D-Glucose 6-phosphate  (cytosol)
   Genes: Rectum_out_p_ctg_gfa_seq_fa_len_circular_1197154_1198485

4. alpha-D-Glucose 6-phosphate ketol-isomerase (rxn15364_c0), EC 5.3.1.9
   6-O-phosphonato-alpha-D-glucopyranose <-> 6-O-phosphonato-beta-D-fructofuranose  (cytosol)
   Genes: Rectum_out_p_ctg_gfa_seq_fa_len_circular_1197154_1198485